Glycine, serine and threonine metabolism in an organism or community that the file does not name
Subsystem of 2014_05_30_model (marichards/methanococcus), a genome-scale metabolic model of an organism or community that the file does not name. It holds 18 reactions and 14 genes.
The model file names no subsystems; reactions are grouped by the subsystem or pathway that their identifiers have in BiGG, VMH, KEGG or MetaCyc, so a group may be only a fragment of its pathway.

reaction | equation | compartment | EC | gene rule | PMID
L-Homoserine:NADP+ oxidoreductase | NADP + L-Homoserine <=> H + NADPH + L-Aspartate4-semialdehyde | cytosol | 1.1.1.3 | mmp1702 | -
L-Homoserine:NAD+ oxidoreductase | NAD + L-Homoserine <=> H + NADH + L-Aspartate4-semialdehyde | cytosol | 1.1.1.3 | mmp1702 | -
3-Phospho-D-glycerate:NAD+ 2-oxidoreductase | NAD + 3-Phosphoglycerate <=> H + NADH + 3-Phosphonooxypyruvate | cytosol | 1.1.1.95 | mmp01588 or mmp0870 | -
3-Phosphoserine:2-oxoglutarate aminotransferase | 3-Phosphonooxypyruvate + L-Glutamate => 2-Oxoglutarate + phosphoserine | cytosol | 2.6.1.52 | mmp0391 | -
L-O-Phosphoserine phosphohydrolase | H2O + phosphoserine => H + Phosphate + L-Serine | cytosol | 3.1.3.3 | mmp0542 or mmp0541 | -
L-Serine hydro-lyase (adding indoleglycerol-phosphate) | L-Serine + Indoleglycerol_phosphate => H2O + Glyceraldehyde3-phosphate + L-Tryptophan | cytosol | 4.2.1.20 | mmp1002 and mmp1003 | -
5,10-Methylenetetrahydrofolate:glycine hydroxymethyltransferase | L-Serine + Tetrahydrofolate => H2O + Glycine + 5-10-Methylenetetrahydrofolate | cytosol | 2.1.2.1 | - | -
L-Serine hydro-lyase (adding homocysteine) | H2S + L-Serine => H2O + L-Cysteine | cytosol | 4.2.1.22 | - | -
ATP:L-homoserine O-phosphotransferase | L-Homoserine + ATP <=> ADP + O-Phospho-L-homoserine | cytosol | 2.7.1.39 | mmp0295 | -
O-Phospho-L-homoserine phospho-lyase (adding water) | H2O + O-Phospho-L-homoserine => H + L-Threonine + Phosphate | cytosol | 4.2.3.1, 4.2.99.2 | mmp0135 | -
L-threonine ammonia-lyase | L-Threonine => NH3 + 2-Oxobutyrate | cytosol | 4.3.1.19 | - | -
L-Threonine:NAD+ oxidoreductase | L-Threonine + NAD => H + NADH + L-2-Amino-acetoacetate | cytosol | 1.1.1.103 | - | -
Succinyl-CoA:glycine C-succinyl-transferase(decarboxylating) | CoA + L-2-Amino-acetoacetate => Acetyl-CoA + Glycine | cytosol | 2.3.1.29 | mmp1574 | -
L-Threonine acetaldehyde-lyase | L-Threonine => Glycine + Acetaldehyde | cytosol | 4.1.2.5 | - | -
ATP:L-aspartate 4-phosphotransferase | H + ATP + L-Aspartate <=> ADP + 4-Phospho-L-aspartate | cytosol | 2.7.2.4 | mmp1017 | -
L-Aspartate-4-semialdehyde:NADP+ oxidoreductase (phosphorylating) | NADPH + 4-Phospho-L-aspartate => NADP + Phosphate + L-Aspartate4-semialdehyde | cytosol | 1.2.1.11 | mmp1391 | -
dihydrolipoylprotein:NAD+ oxidoreductase | NAD + Dihydrolipolprotein <=> H + NADH + Lipoylprotein | cytosol | 1.8.1.4 | mmp1332 | -
(R)-1-Aminopropan-2-ol:NAD+ oxidoreductase | NAD + 1-Aminopropan-2-ol => H + NADH + Aminoacetone | cytosol | 1.1.1.75 | - | -

Genes: mmp1702, mmp01588, mmp0870, mmp0135, mmp1002, mmp1003, mmp0295, mmp1017, mmp1391, mmp1332, mmp0542, mmp0541, mmp0391, mmp1574